# Metabolic pathways - Paracoccus versutus (part 4 of 8)
KEGG pathway pver01100
Organism: Paracoccus versutus (Prokaryotes > Bacteria > Alphaproteobacteria > Paracoccus)
Derived from the reference map by orthology, which does not show that the pathway is active here.

## Methylaspartate cycle (module M00740, partly present)
Step 5: Oxalosuccinate <=> 2-Oxoglutarate. Reaction R00268 (E3U25_10770), as in step 3 of module M00009.
Step 6: 2-Oxoglutarate <=> L-Glutamate. L-Glutamate + NADP+ + H2O <=> 2-Oxoglutarate + Ammonia + NADPH + H+ (R00248, EC 1.4.1.13, 1.4.1.3, 1.4.1.4). Catalysed by glutamate dehydrogenase (NAD(P)+): E3U25_13265; glutamate dehydrogenase (NADP+): E3U25_03470; glutamate synthase (NADPH) large chain: gltB (E3U25_21795); glutamate synthase (NADPH) small chain: E3U25_21805.
Step 7: L-Glutamate <=> L-threo-3-Methylaspartate. L-threo-3-Methylaspartate <=> L-Glutamate (R00262, EC 5.4.99.1). Catalysed by methylaspartate mutase sigma subunit: E3U25_16965.
Step 8: L-threo-3-Methylaspartate <=> Mesaconate. Reaction R03696. No gene is listed for this step.
Step 9: Mesaconate <=> 2-Methylfumaryl-CoA. Reaction R10904. No gene is listed for this step.
Step 10: 2-Methylfumaryl-CoA <=> L-erythro-3-Methylmalyl-CoA. Reaction R05076 (E3U25_22195), as in step 8 of module M00373.
Step 11: L-erythro-3-Methylmalyl-CoA <=> Glyoxylate. Reaction R00934 (E3U25_16380), as in step 9 of module M00373.
Step 12: Glyoxylate + Acetyl-CoA <=> L-Malyl-CoA. Reaction R00473 (E3U25_16380), as in step 10 of module M00373.
Step 13: L-Malyl-CoA <=> (S)-Malate. Reaction R10612 (E3U25_22180), as in step 11 of module M00373.
Step 14: (S)-Malate <=> Oxaloacetate. Reaction R00342 (mdh), as in step 10 of module M00009.

## Heme biosynthesis, plants and bacteria, glutamate => heme (module M00121, partly present)
Step 1: L-Glutamate <=> L-Glutamyl-tRNA(Glu). tRNA(Glu) + L-Glutamate + ATP <=> L-Glutamyl-tRNA(Glu) + Diphosphate + AMP (R05578, EC 6.1.1.17). Catalysed by glutamyl-tRNA synthetase: E3U25_09015, E3U25_23535.
Step 2: L-Glutamyl-tRNA(Glu) <=> (S)-4-Amino-5-oxopentanoate. Reaction R04109. No gene is listed for this step.
Step 3: (S)-4-Amino-5-oxopentanoate <=> 5-Aminolevulinate. Reaction R02272. No gene is listed for this step.
Step 4: 5-Aminolevulinate <=> Porphobilinogen. Reaction R00036 (hemB), as in step 2 of module M00868.
Step 5: Porphobilinogen <=> Hydroxymethylbilane. Reaction R00084 (hemC), as in step 3 of module M00868.
Step 6: Hydroxymethylbilane <=> Uroporphyrinogen III. Reaction R03165 (E3U25_11860), as in step 4 of module M00868.
Step 7: Uroporphyrinogen III <=> Coproporphyrinogen III. Reaction R03197 (E3U25_15435), as in step 5 of module M00868.
Step 8: Coproporphyrinogen III <=> Protoporphyrinogen IX. Reaction R03220 (hemF), as in step 6 of module M00868. Alternatively: Coproporphyrinogen III + 2 S-Adenosyl-L-methionine <=> Protoporphyrinogen IX + 2 CO2 + 2 L-Methionine + 2 5'-Deoxyadenosine (R06895, EC 1.3.98.3). Catalysed by oxygen-independent coproporphyrinogen III oxidase: hemN (E3U25_04700).
Step 9: Protoporphyrinogen IX <=> Protoporphyrin. Reaction R03222 (E3U25_02500), as in step 7 of module M00868. Alternatively: Protoporphyrinogen IX + 3 Acceptor <=> Protoporphyrin + 3 Reduced acceptor (R12605, EC 1.3.99.-). Catalysed by protoporphyrinogen IX oxidase: E3U25_20005.
Step 10: Protoporphyrin <=> Heme. Reaction R00310 (E3U25_21170), as in step 8 of module M00868.

## Photorespiration (module M00532, partly present)
Step 1: D-Ribulose 1,5-bisphosphate <=> 2-Phosphoglycolate + 3-Phospho-D-glycerate. D-Ribulose 1,5-bisphosphate + Oxygen <=> 3-Phospho-D-glycerate + 2-Phosphoglycolate (R03140, EC 4.1.1.39). Catalysed by ribulose-bisphosphate carboxylase large chain: E3U25_12310; ribulose-bisphosphate carboxylase small chain: E3U25_12305.
Step 2: 2-Phosphoglycolate <=> Glycolate. 2-Phosphoglycolate + H2O <=> Glycolate + Orthophosphate (R01334, EC 3.1.3.18). Catalysed by phosphoglycolate phosphatase: gph (E3U25_05355), E3U25_16420, E3U25_22515.
Step 3: Glycolate + Oxygen <=> Glyoxylate + Hydrogen peroxide (R00475, EC 1.1.3.15). Catalysed by glycolate dehydrogenase FAD-linked subunit: E3U25_08140; glycolate dehydrogenase FAD-binding subunit: E3U25_08135; glycolate dehydrogenase iron-sulfur subunit: glcF (E3U25_08130).
Step 4: Hydrogen peroxide => Oxygen. 2 Hydrogen peroxide <=> Oxygen + 2 H2O (R00009, EC 1.11.1.6). Catalysed by catalase: E3U25_03120.
Step 5: From the product of step 3: Glyoxylate + L-Glutamate <=> 2-Oxoglutarate + Glycine. Glycine + 2-Oxoglutarate <=> Glyoxylate + L-Glutamate (R00372, EC 2.6.1.44). Catalysed by alanine-glyoxylate transaminase / serine-glyoxylate transaminase / serine-pyruvate transaminase: E3U25_05160, E3U25_16735.
- Alternative to step 5: Glyoxylate <=> Glycine. L-Alanine + Glyoxylate <=> Pyruvate + Glycine (R00369, EC 2.6.1.44). Catalysed by alanine-glyoxylate transaminase / serine-glyoxylate transaminase / serine-pyruvate transaminase: E3U25_05160, E3U25_16735.
Step 6: Glycine <=> L-Serine. Reaction R00945 (E3U25_09470), as in step 1 of module M00140.
Step 7: L-Serine + Glyoxylate <=> Hydroxypyruvate + Glycine (R00588, EC 2.6.1.45). Catalysed by alanine-glyoxylate transaminase / serine-glyoxylate transaminase / serine-pyruvate transaminase: E3U25_05160, E3U25_16735.
Step 8: Hydroxypyruvate <=> D-Glycerate. D-Glycerate + NAD+ <=> Hydroxypyruvate + NADH + H+ (R01388, EC 1.1.1.26, 1.1.1.81). Catalysed by glyoxylate reductase: E3U25_23745; glyoxylate/hydroxypyruvate reductase: E3U25_05285. Alternatively: D-Glycerate + NADP+ <=> Hydroxypyruvate + NADPH + H+ (R01392, EC 1.1.1.79, 1.1.1.81). Catalysed by glyoxylate/hydroxypyruvate reductase: E3U25_05285.
Step 9: D-Glycerate <=> 3-Phospho-D-glycerate. Reaction R01514. No gene is listed for this step.
Step 10: From the product of step 7: Glycine <=> Ammonia. Reaction R01221 (E3U25_17695, lpdA, gcvT, E3U25_19595, gcvH), as in step 4 of module M00621.

## Cobalamin biosynthesis, anaerobic, uroporphyrinogen III => sirohydrochlorin => cobyrinate a,c-diamide (module M00924, partly present)
Step 1: Uroporphyrinogen III <=> Precorrin 2. Reaction R03194 (cobA), as in step 1 of module M00925.
Step 2: Precorrin 2 <=> Sirohydrochlorin. Reaction R03947. No gene is listed for this step.
Step 3: Sirohydrochlorin <=> Cobalt-sirohydrochlorin. Reaction R05807. No gene is listed for this step.
Step 4: Cobalt-sirohydrochlorin <=> Cobalt-factor III. Cobalt-sirohydrochlorin + S-Adenosyl-L-methionine <=> Cobalt-factor III + S-Adenosyl-L-homocysteine (R05808, EC 2.1.1.151). Catalysed by precorrin-2/cobalt-factor-2 C20-methyltransferase: E3U25_21430.
Step 5: Cobalt-factor III <=> Cobalt-precorrin 4. S-Adenosyl-L-methionine + Cobalt-factor III + Reduced acceptor <=> S-Adenosyl-L-homocysteine + Cobalt-precorrin 4 + Acceptor (R11580, EC 2.1.1.272). Catalysed by precorrin-3B C17-methyltransferase / cobalt-factor III methyltransferase: cobJ.
Step 6: Cobalt-precorrin 4 <=> Cobalt-precorrin 5A. Cobalt-precorrin 4 + S-Adenosyl-L-methionine <=> Cobalt-precorrin 5A + S-Adenosyl-L-homocysteine (R05810, EC 2.1.1.271). Catalysed by precorrin-4/cobalt-precorrin-4 C11-methyltransferase: cobM.
Step 7: Cobalt-precorrin 5A <=> Cobalt-precorrin 5B. Cobalt-precorrin 5A + H2O <=> Cobalt-precorrin 5B + Acetaldehyde (R07772, EC 3.7.1.12). Catalysed by cobalt-precorrin 5A hydrolase: E3U25_21410.
Step 8: Cobalt-precorrin 5B <=> Cobalt-precorrin 6. Reaction R07773. No gene is listed for this step.
Step 9: Cobalt-precorrin 6 <=> Cobalt-dihydro-precorrin 6. Cobalt-precorrin 6 + NADH + H+ <=> Cobalt-dihydro-precorrin 6 + NAD+ (R05812, EC 1.3.1.106). Catalysed by precorrin-6A/cobalt-precorrin-6A reductase: E3U25_21420.
Step 10: Cobalt-dihydro-precorrin 6 <=> Cobalt-precorrin 7. Cobalt-dihydro-precorrin 6 + S-Adenosyl-L-methionine <=> Cobalt-precorrin 7 + S-Adenosyl-L-homocysteine + CO2 (R07774, EC 2.1.1.196). Catalysed by precorrin-6B C5,15-methyltransferase / cobalt-precorrin-6B C5,C15-methyltransferase: cbiE.
Step 11: Cobalt-precorrin 7 <=> Cobalt-precorrin 8. Cobalt-precorrin 7 + S-Adenosyl-L-methionine <=> Cobalt-precorrin 8 + S-Adenosyl-L-homocysteine (R07775, EC 2.1.1.289). Catalysed by precorrin-6B C5,15-methyltransferase / cobalt-precorrin-6B C5,C15-methyltransferase: cbiE.
Step 12: Cobalt-precorrin 8 <=> Cobyrinate (R05814, EC 5.4.99.60). Catalysed by precorrin-8X/cobalt-precorrin-8 methylmutase: E3U25_21435.
Step 13: Cobyrinate <=> Cob(II)yrinate a,c diamide. Cobyrinate + 2 L-Glutamine + 2 ATP + 2 H2O <=> Cob(II)yrinate a,c diamide + 2 L-Glutamate + 2 ADP + 2 Orthophosphate (R05815, EC 6.3.5.11). Catalysed by cobyrinic acid a,c-diamide synthase: E3U25_21400.

## Tetrahydrofolate biosynthesis, GTP => THF (module M00126, partly present)
Step 1: GTP <=> Formamidopyrimidine nucleoside triphosphate. Reaction R00428 (E3U25_04185), as in step 1 of module M00988.
Step 2: Formamidopyrimidine nucleoside triphosphate <=> 2,5-Diaminopyrimidine nucleoside triphosphate. Reaction R05046 (E3U25_04185), as in step 2 of module M00988.
Step 3: 2,5-Diaminopyrimidine nucleoside triphosphate <=> 2,5-Diamino-6-(5'-triphosphoryl-3',4'-trihydroxy-2'-oxopentyl)-amino-4-oxopyrimidine. Reaction R05048 (E3U25_04185), as in step 3 of module M00988.
Step 4: 2,5-Diamino-6-(5'-triphosphoryl-3',4'-trihydroxy-2'-oxopentyl)-amino-4-oxopyrimidine <=> 7,8-Dihydroneopterin 3'-triphosphate. Reaction R04639 (E3U25_04185), as in step 4 of module M00988.
Step 5: 7,8-Dihydroneopterin 3'-triphosphate <=> Dihydroneopterin phosphate. Reaction R04638. No gene is listed for this step.
Step 6: Dihydroneopterin phosphate <=> 7,8-Dihydroneopterin. Reaction R04621. No gene is listed for this step.
Step 7: 7,8-Dihydroneopterin <=> 6-(Hydroxymethyl)-7,8-dihydropterin. 7,8-Dihydroneopterin <=> Glycolaldehyde + 6-(Hydroxymethyl)-7,8-dihydropterin (R03504, EC 4.1.2.25). Catalysed by 7,8-dihydroneopterin aldolase/epimerase/oxygenase: E3U25_22085.
Step 8: 6-(Hydroxymethyl)-7,8-dihydropterin <=> 6-Hydroxymethyl-7,8-dihydropterin diphosphate. ATP + 6-(Hydroxymethyl)-7,8-dihydropterin <=> AMP + 6-Hydroxymethyl-7,8-dihydropterin diphosphate (R03503, EC 2.7.6.3). Catalysed by 2-amino-4-hydroxy-6-hydroxymethyldihydropteridine diphosphokinase: folK (E3U25_14080).
Step 9: From the product of step 7: 6-(Hydroxymethyl)-7,8-dihydropterin <=> Dihydropteroate. 6-(Hydroxymethyl)-7,8-dihydropterin + 4-Aminobenzoate <=> Dihydropteroate + H2O (R03066, EC 2.5.1.15). Catalysed by dihydropteroate synthase: folP (E3U25_22090).
Step 10: From the product of step 8: 6-Hydroxymethyl-7,8-dihydropterin diphosphate <=> Dihydropteroate. 6-Hydroxymethyl-7,8-dihydropterin diphosphate + 4-Aminobenzoate <=> Diphosphate + Dihydropteroate (R03067, EC 2.5.1.15). Catalysed by dihydropteroate synthase: folP.
Step 11: Dihydropteroate <=> Dihydrofolate. ATP + Dihydropteroate + L-Glutamate <=> ADP + Orthophosphate + Dihydrofolate (R02237, EC 6.3.2.12, 6.3.2.17). Catalysed by dihydrofolate synthase / folylpolyglutamate synthase: E3U25_23800.
Step 12: Dihydrofolate <=> Tetrahydrofolate. Reaction R00936 or R00939. No gene is listed for this step.

## Histidine biosynthesis, PRPP => histidine (module M00026, partly present)
Step 1: 5-Phospho-alpha-D-ribose 1-diphosphate <=> 1-(5-Phospho-D-ribosyl)-ATP. 1-(5-Phospho-D-ribosyl)-ATP + Diphosphate <=> ATP + 5-Phospho-alpha-D-ribose 1-diphosphate (R01071, EC 2.4.2.17). Catalysed by ATP phosphoribosyltransferase: E3U25_04290.
Step 2: 1-(5-Phospho-D-ribosyl)-ATP <=> Phosphoribosyl-AMP. 1-(5-Phospho-D-ribosyl)-ATP + H2O <=> Phosphoribosyl-AMP + Diphosphate (R04035, EC 3.6.1.31). Catalysed by phosphoribosyl-ATP pyrophosphohydrolase: E3U25_04445.
Step 3: Phosphoribosyl-AMP <=> 5-(5-Phospho-D-ribosylaminoformimino)-1-(5-phosphoribosyl)-imidazole-4-carboxamide. Phosphoribosyl-AMP + H2O <=> 5-(5-Phospho-D-ribosylaminoformimino)-1-(5-phosphoribosyl)-imidazole-4-carboxamide (R04037, EC 3.5.4.19). Catalysed by phosphoribosyl-AMP cyclohydrolase: hisI (E3U25_06470).
Step 4: 5-(5-Phospho-D-ribosylaminoformimino)-1-(5-phosphoribosyl)-imidazole-4-carboxamide <=> N-(5'-Phospho-D-1'-ribulosylformimino)-5-amino-1-(5''-phospho-D-ribosyl)-4-imidazolecarboxamide (R04640, EC 5.3.1.16). Catalysed by phosphoribosylformimino-5-aminoimidazole carboxamide ribotide isomerase: hisA (E3U25_04455).
Step 5: N-(5'-Phospho-D-1'-ribulosylformimino)-5-amino-1-(5''-phospho-D-ribosyl)-4-imidazolecarboxamide <=> D-erythro-1-(Imidazol-4-yl)glycerol 3-phosphate. N-(5'-Phospho-D-1'-ribulosylformimino)-5-amino-1-(5''-phospho-D-ribosyl)-4-imidazolecarboxamide + L-Glutamine <=> D-erythro-1-(Imidazol-4-yl)glycerol 3-phosphate + 1-(5'-Phosphoribosyl)-5-amino-4-imidazolecarboxamide + L-Glutamate (R04558, EC 4.3.2.10). Catalysed by imidazole glycerol-phosphate synthase subunit HisF: hisF (E3U25_04450); imidazole glycerol-phosphate synthase subunit HisH: hisH (E3U25_04465).
Step 6: D-erythro-1-(Imidazol-4-yl)glycerol 3-phosphate <=> 3-(Imidazol-4-yl)-2-oxopropyl phosphate. D-erythro-1-(Imidazol-4-yl)glycerol 3-phosphate <=> 3-(Imidazol-4-yl)-2-oxopropyl phosphate + H2O (R03457, EC 4.2.1.19). Catalysed by imidazoleglycerol-phosphate dehydratase: hisB (E3U25_04470).
Step 7: 3-(Imidazol-4-yl)-2-oxopropyl phosphate <=> L-Histidinol phosphate. L-Histidinol phosphate + 2-Oxoglutarate <=> 3-(Imidazol-4-yl)-2-oxopropyl phosphate + L-Glutamate (R03243, EC 2.6.1.9). Catalysed by histidinol-phosphate aminotransferase: E3U25_14115, E3U25_22740, E3U25_24715.
Step 8: L-Histidinol phosphate <=> L-Histidinol. Reaction R03013. No gene is listed for this step.
Step 9: L-Histidinol <=> L-Histidinal. L-Histidinol + NAD+ <=> L-Histidinal + NADH + H+ (R03012, EC 1.1.1.23). Catalysed by histidinol dehydrogenase: hisD (E3U25_23650).
Step 10: L-Histidinal <=> L-Histidine. L-Histidinal + H2O + NAD+ <=> L-Histidine + NADH + H+ (R01163, EC 1.1.1.23). Catalysed by histidinol dehydrogenase: hisD.

## KDO2-lipid A biosynthesis, Raetz pathway, LpxL-LpxM type (module M00060, partly present)
Step 1: UDP-N-acetyl-alpha-D-glucosamine <=> UDP-3-O-(3-hydroxytetradecanoyl)-N-acetylglucosamine. (3R)-3-Hydroxytetradecanoyl-[acyl-carrier protein] + UDP-N-acetyl-alpha-D-glucosamine <=> Acyl-carrier protein + UDP-3-O-(3-hydroxytetradecanoyl)-N-acetylglucosamine (R04567, EC 2.3.1.129). Catalysed by UDP-N-acetylglucosamine acyltransferase: lpxA (E3U25_03920).
Step 2: UDP-3-O-(3-hydroxytetradecanoyl)-N-acetylglucosamine <=> UDP-3-O-(3-hydroxytetradecanoyl)-D-glucosamine. UDP-3-O-(3-hydroxytetradecanoyl)-N-acetylglucosamine + H2O <=> UDP-3-O-(3-hydroxytetradecanoyl)-D-glucosamine + Acetate (R04587, EC 3.5.1.108). Catalysed by UDP-3-O-[3-hydroxymyristoyl] N-acetylglucosamine deacetylase: E3U25_09265.
Step 3: UDP-3-O-(3-hydroxytetradecanoyl)-D-glucosamine <=> UDP-2,3-bis(3-hydroxytetradecanoyl)glucosamine. UDP-3-O-(3-hydroxytetradecanoyl)-D-glucosamine + (3R)-3-Hydroxytetradecanoyl-[acyl-carrier protein] <=> UDP-2,3-bis(3-hydroxytetradecanoyl)glucosamine + Acyl-carrier protein (R04550, EC 2.3.1.191). Catalysed by UDP-3-O-[3-hydroxymyristoyl] glucosamine N-acyltransferase: E3U25_06040.
Step 4: UDP-2,3-bis(3-hydroxytetradecanoyl)glucosamine <=> Lipid X. UDP-2,3-bis(3-hydroxytetradecanoyl)glucosamine + H2O <=> UMP + Lipid X (R04549, EC 3.6.1.54). Catalysed by UDP-2,3-diacylglucosamine hydrolase: E3U25_03925.
Step 5: UDP-2,3-bis(3-hydroxytetradecanoyl)glucosamine + Lipid X <=> Lipid A disaccharide. UDP-2,3-bis(3-hydroxytetradecanoyl)glucosamine + Lipid X <=> UDP + Lipid A disaccharide (R04606, EC 2.4.1.182). Catalysed by lipid-A-disaccharide synthase: lpxB (E3U25_03930).
Step 6: Lipid A disaccharide <=> 2,3,2'3'-Tetrakis(3-hydroxytetradecanoyl)-D-glucosaminyl-1,6-beta-D-glucosamine 1,4'-bisphosphate. ATP + Lipid A disaccharide <=> ADP + 2,3,2'3'-Tetrakis(3-hydroxytetradecanoyl)-D-glucosaminyl-1,6-beta-D-glucosamine 1,4'-bisphosphate (R04657, EC 2.7.1.130). Catalysed by tetraacyldisaccharide 4'-kinase: E3U25_15955.
Step 7: 2,3,2'3'-Tetrakis(3-hydroxytetradecanoyl)-D-glucosaminyl-1,6-beta-D-glucosamine 1,4'-bisphosphate <=> 3-Deoxy-D-manno-octulosonyl-lipid IV(A). 2,3,2'3'-Tetrakis(3-hydroxytetradecanoyl)-D-glucosaminyl-1,6-beta-D-glucosamine 1,4'-bisphosphate + CMP-3-deoxy-D-manno-octulosonate <=> 3-Deoxy-D-manno-octulosonyl-lipid IV(A) + CMP (R04658, EC 2.4.99.12). Catalysed by 3-deoxy-D-manno-octulosonic-acid transferase: E3U25_15950, E3U25_21235.
Step 8: 3-Deoxy-D-manno-octulosonyl-lipid IV(A) <=> KDO2-lipid IVA. 3-Deoxy-D-manno-octulosonyl-lipid IV(A) + CMP-3-deoxy-D-manno-octulosonate <=> KDO2-lipid IVA + CMP (R05074, EC 2.4.99.13). Catalysed by 3-deoxy-D-manno-octulosonic-acid transferase: E3U25_15950, E3U25_21235.
Step 9: KDO2-lipid IVA <=> Lauroyl-KDO2-lipid IV(A). Dodecanoyl-[acyl-carrier protein] + KDO2-lipid IVA <=> Lauroyl-KDO2-lipid IV(A) + Acyl-carrier protein (R05146, EC 2.3.1.241). Catalysed by Kdo2-lipid IVA lauroyltransferase/acyltransferase: E3U25_05875.
Step 10: Lauroyl-KDO2-lipid IV(A) <=> KDO2-lipid A. Reaction R05075. No gene is listed for this step.

## Riboflavin biosynthesis, plants and bacteria, GTP => riboflavin/FMN/FAD (module M00125, partly present)
Step 1: GTP <=> 2,5-Diamino-6-(5-phospho-D-ribosylamino)pyrimidin-4(3H)-one. GTP + 4 H2O <=> Formate + 2,5-Diamino-6-(5-phospho-D-ribosylamino)pyrimidin-4(3H)-one + 2 Orthophosphate (R00425, EC 3.5.4.25). Catalysed by GTP cyclohydrolase II: ribA (E3U25_18000); 3,4-dihydroxy 2-butanone 4-phosphate synthase / GTP cyclohydrolase II: ribB (E3U25_14615).
Step 2: 2,5-Diamino-6-(5-phospho-D-ribosylamino)pyrimidin-4(3H)-one <=> 5-Amino-6-(5'-phosphoribosylamino)uracil. 2,5-Diamino-6-(5-phospho-D-ribosylamino)pyrimidin-4(3H)-one + H2O <=> 5-Amino-6-(5'-phosphoribosylamino)uracil + Ammonia (R03459, EC 3.5.4.26). Catalysed by diaminohydroxyphosphoribosylaminopyrimidine deaminase / 5-amino-6-(5-phosphoribosylamino)uracil reductase: ribD (E3U25_14645).
Step 3: 5-Amino-6-(5'-phosphoribosylamino)uracil <=> 5-Amino-6-(5'-phospho-D-ribitylamino)uracil. 5-Amino-6-(5'-phospho-D-ribitylamino)uracil + NADP+ <=> 5-Amino-6-(5'-phosphoribosylamino)uracil + NADPH + H+ (R03458, EC 1.1.1.193). Catalysed by diaminohydroxyphosphoribosylaminopyrimidine deaminase / 5-amino-6-(5-phosphoribosylamino)uracil reductase: ribD.
Step 4: 5-Amino-6-(5'-phospho-D-ribitylamino)uracil <=> 5-Amino-6-(1-D-ribitylamino)uracil. Reaction R07280. No gene is listed for this step.
Step 5: New starting compound: D-Ribulose 5-phosphate <=> L-3,4-Dihydroxybutan-2-one 4-phosphate. D-Ribulose 5-phosphate <=> L-3,4-Dihydroxybutan-2-one 4-phosphate + Formate (R07281, EC 4.1.99.12). Catalysed by 3,4-dihydroxy 2-butanone 4-phosphate synthase / GTP cyclohydrolase II: ribB.
Step 6: 5-Amino-6-(1-D-ribitylamino)uracil + L-3,4-Dihydroxybutan-2-one 4-phosphate <=> 6,7-Dimethyl-8-(D-ribityl)lumazine. 5-Amino-6-(1-D-ribitylamino)uracil + L-3,4-Dihydroxybutan-2-one 4-phosphate <=> 6,7-Dimethyl-8-(D-ribityl)lumazine + 2 H2O + Orthophosphate (R04457, EC 2.5.1.78). Catalysed by 6,7-dimethyl-8-ribityllumazine synthase: E3U25_14610.
Step 7: 6,7-Dimethyl-8-(D-ribityl)lumazine <=> Riboflavin. 2 6,7-Dimethyl-8-(D-ribityl)lumazine <=> Riboflavin + 5-Amino-6-(1-D-ribitylamino)uracil (R00066, EC 2.5.1.9). Catalysed by riboflavin synthase: E3U25_14625.
Step 8: Riboflavin <=> FMN. ATP + Riboflavin <=> ADP + FMN (R00549, EC 2.7.1.26). Catalysed by riboflavin kinase / FMN adenylyltransferase: E3U25_13470.
Step 9: FMN <=> FAD. ATP + FMN <=> Diphosphate + FAD (R00161, EC 2.7.7.2). Catalysed by riboflavin kinase / FMN adenylyltransferase: E3U25_13470.

## Methionine biosynthesis, aspartate => homoserine => methionine (module M00017, partly present)
Step 1: L-Aspartate <=> 4-Phospho-L-aspartate. Reaction R00480 (E3U25_23455), as in step 1 of module M00016.
Step 2: 4-Phospho-L-aspartate <=> L-Aspartate 4-semialdehyde. Reaction R02291 (E3U25_20300), as in step 2 of module M00016.
Step 3: L-Aspartate 4-semialdehyde <=> L-Homoserine. L-Homoserine + NAD+ <=> L-Aspartate 4-semialdehyde + NADH + H+ (R01773, EC 1.1.1.3). Catalysed by homoserine dehydrogenase: E3U25_09220. Alternatively: L-Homoserine + NADP+ <=> L-Aspartate 4-semialdehyde + NADPH + H+ (R01775, EC 1.1.1.3). Catalysed by homoserine dehydrogenase: E3U25_09220.
Step 4: L-Homoserine <=> O-Succinyl-L-homoserine. Succinyl-CoA + L-Homoserine <=> CoA + O-Succinyl-L-homoserine (R01777, EC 2.3.1.46). Catalysed by homoserine O-succinyltransferase/O-acetyltransferase: E3U25_05460, E3U25_09340.
Step 5: O-Succinyl-L-homoserine <=> L-Cystathionine. Reaction R03260. No gene is listed for this step.
Step 6: From the product of step 3: L-Homoserine <=> O-Phospho-L-homoserine. Reaction R01771. No gene is listed for this step.
Step 7: O-Phospho-L-homoserine <=> L-Cystathionine. Reaction R13363. No gene is listed for this step.
Step 8: L-Cystathionine <=> L-Homocysteine. L-Cystathionine + H2O <=> L-Homocysteine + Ammonia + Pyruvate (R01286, EC 4.4.1.13). Catalysed by cysteine-S-conjugate beta-lyase: E3U25_22720.
Step 9: L-Homocysteine <=> L-Methionine. 5-Methyltetrahydrofolate + L-Homocysteine <=> Tetrahydrofolate + L-Methionine (R00946, EC 2.1.1.13). Catalysed by 5-methyltetrahydrofolate--homocysteine methyltransferase: bmt (E3U25_06220), metH (E3U25_23770). Alternatively: 5-Methyltetrahydropteroyltri-L-glutamate + L-Homocysteine <=> Tetrahydropteroyltri-L-glutamate + L-Methionine (R04405, EC 2.1.1.14). Catalysed by 5-methyltetrahydropteroyltriglutamate--homocysteine methyltransferase: E3U25_08530.

## C5 isoprenoid biosynthesis, non-mevalonate pathway (module M00096, partly present)
Step 1: D-Glyceraldehyde 3-phosphate + Pyruvate <=> 1-Deoxy-D-xylulose 5-phosphate. Pyruvate + D-Glyceraldehyde 3-phosphate <=> 1-Deoxy-D-xylulose 5-phosphate + CO2 (R05636, EC 2.2.1.7). Catalysed by 1-deoxy-D-xylulose-5-phosphate synthase: E3U25_18525.
Step 2: 1-Deoxy-D-xylulose 5-phosphate <=> 2-C-Methyl-D-erythritol 4-phosphate. 2-C-Methyl-D-erythritol 4-phosphate + NADP+ <=> 1-Deoxy-D-xylulose 5-phosphate + NADPH + H+ (R05688, EC 1.1.1.267). Catalysed by 1-deoxy-D-xylulose-5-phosphate reductoisomerase: E3U25_07160.
Step 3: 2-C-Methyl-D-erythritol 4-phosphate <=> 4-(Cytidine 5'-diphospho)-2-C-methyl-D-erythritol. 2-C-Methyl-D-erythritol 4-phosphate + CTP <=> 4-(Cytidine 5'-diphospho)-2-C-methyl-D-erythritol + Diphosphate (R05633, EC 2.7.7.60). Catalysed by 2-C-methyl-D-erythritol 4-phosphate cytidylyltransferase / 2-C-methyl-D-erythritol 2,4-cyclodiphosphate synthase: E3U25_13495.
Step 4: 4-(Cytidine 5'-diphospho)-2-C-methyl-D-erythritol <=> 2-Phospho-4-(cytidine 5'-diphospho)-2-C-methyl-D-erythritol. 4-(Cytidine 5'-diphospho)-2-C-methyl-D-erythritol + ATP <=> 2-Phospho-4-(cytidine 5'-diphospho)-2-C-methyl-D-erythritol + ADP (R05634, EC 2.7.1.148). Catalysed by 4-diphosphocytidyl-2-C-methyl-D-erythritol kinase: E3U25_18405.
Step 5: 2-Phospho-4-(cytidine 5'-diphospho)-2-C-methyl-D-erythritol <=> 2-C-Methyl-D-erythritol 2,4-cyclodiphosphate. 2-Phospho-4-(cytidine 5'-diphospho)-2-C-methyl-D-erythritol <=> 2-C-Methyl-D-erythritol 2,4-cyclodiphosphate + CMP (R05637, EC 4.6.1.12). Catalysed by 2-C-methyl-D-erythritol 4-phosphate cytidylyltransferase / 2-C-methyl-D-erythritol 2,4-cyclodiphosphate synthase: E3U25_13495.
Step 6: 2-C-Methyl-D-erythritol 2,4-cyclodiphosphate <=> 1-Hydroxy-2-methyl-2-butenyl 4-diphosphate. 2-C-Methyl-D-erythritol 2,4-cyclodiphosphate + 2 Reduced ferredoxin <=> 1-Hydroxy-2-methyl-2-butenyl 4-diphosphate + H2O + 2 Oxidized ferredoxin (R08689, EC 1.17.7.1). Catalysed by (E)-4-hydroxy-3-methylbut-2-enyl-diphosphate synthase: ispG (E3U25_04860). Alternatively: 1-Hydroxy-2-methyl-2-butenyl 4-diphosphate + H2O + Oxidized flavodoxin <=> 2-C-Methyl-D-erythritol 2,4-cyclodiphosphate + Reduced flavodoxin (R10859, EC 1.17.7.3). Catalysed by (E)-4-hydroxy-3-methylbut-2-enyl-diphosphate synthase: ispG.
Step 7: 1-Hydroxy-2-methyl-2-butenyl 4-diphosphate <=> Isopentenyl diphosphate. 1-Hydroxy-2-methyl-2-butenyl 4-diphosphate + 2 Reduced ferredoxin + 2 H+ <=> Isopentenyl diphosphate + 2 Oxidized ferredoxin + H2O (R05884, EC 1.17.7.4). Catalysed by 4-hydroxy-3-methylbut-2-en-1-yl diphosphate reductase: ispH (E3U25_15475).
Step 8: Isopentenyl diphosphate <=> Dimethylallyl diphosphate. Reaction R01123. No gene is listed for this step.

## Ubiquinone biosynthesis, O2-independent, prokaryotes, chorismate (+ polyprenyl-PP) => ubiquinol (module M00989, partly present)
Step 1: Chorismate <=> 4-Hydroxybenzoate. Reaction R01302. No gene is listed for this step.
Step 2: 4-Hydroxybenzoate + all-trans-Polyprenyl diphosphate <=> 4-Hydroxy-3-polyprenylbenzoate. all-trans-Polyprenyl diphosphate + 4-Hydroxybenzoate <=> 4-Hydroxy-3-polyprenylbenzoate + Diphosphate (R05000, EC 2.5.1.39). Catalysed by 4-hydroxybenzoate polyprenyltransferase: E3U25_22605.
Step 3: 4-Hydroxy-3-polyprenylbenzoate <=> 2-Polyprenylphenol. 2-Polyprenylphenol + CO2 <=> 4-Hydroxy-3-polyprenylbenzoate (R04985, EC 4.1.1.98). Catalysed by 4-hydroxy-3-polyprenylbenzoate decarboxylase: E3U25_07665; flavin prenyltransferase: E3U25_07660.
Step 4: 2-Polyprenylphenol <=> 2-Polyprenyl-6-hydroxyphenol. 2-Polyprenylphenol + Prephenate + Acceptor <=> 2-Polyprenyl-6-hydroxyphenol + Phenylpyruvate + CO2 + Reduced acceptor (R13439, EC 1.97.1.15). Catalysed by 2-(all-trans-polyprenyl)phenol 6-hydroxylase (prephenate) UbiU: E3U25_07675; 2-(all-trans-polyprenyl)phenol 6-hydroxylase (prephenate) UbiV: E3U25_07680.
Step 5: 2-Polyprenyl-6-hydroxyphenol <=> 2-Polyprenyl-6-methoxyphenol. 2-Polyprenyl-6-hydroxyphenol + S-Adenosyl-L-methionine <=> 2-Polyprenyl-6-methoxyphenol + S-Adenosyl-L-homocysteine (R08769, EC 2.1.1.222). Catalysed by 2-polyprenyl-6-hydroxyphenyl methylase / 3-demethylubiquinone-9 3-methyltransferase: ubiG (E3U25_21140).
Step 6: 2-Polyprenyl-6-methoxyphenol <=> 2-Methoxy-6-all-trans-polyprenyl-1,4-benzoquinol. 2-Polyprenyl-6-methoxyphenol + Prephenate + Acceptor <=> 2-Methoxy-6-all-trans-polyprenyl-1,4-benzoquinol + Phenylpyruvate + CO2 + Reduced acceptor (R13440, EC 1.97.1.15). Catalysed by 2-(all-trans-polyprenyl)phenol 6-hydroxylase (prephenate) UbiU: E3U25_07675; 2-(all-trans-polyprenyl)phenol 6-hydroxylase (prephenate) UbiV: E3U25_07680.
Step 7: 2-Methoxy-6-all-trans-polyprenyl-1,4-benzoquinol <=> 5-Methoxy-2-methyl-3-(all-trans-polyprenyl)benzene-1,4-diol. S-Adenosyl-L-methionine + 2-Methoxy-6-all-trans-polyprenyl-1,4-benzoquinol <=> S-Adenosyl-L-homocysteine + 5-Methoxy-2-methyl-3-(all-trans-polyprenyl)benzene-1,4-diol (R09737, EC 2.1.1.201). Catalysed by demethylmenaquinone methyltransferase / 2-methoxy-6-polyprenyl-1,4-benzoquinol methylase: ubiE (E3U25_09405).
Step 8: 5-Methoxy-2-methyl-3-(all-trans-polyprenyl)benzene-1,4-diol <=> 3-Demethylubiquinol. 5-Methoxy-2-methyl-3-(all-trans-polyprenyl)benzene-1,4-diol + Prephenate + Acceptor <=> 3-Demethylubiquinol + Phenylpyruvate + CO2 + Reduced acceptor (R13441, EC 1.97.1.15). Catalysed by 2-(all-trans-polyprenyl)phenol 6-hydroxylase (prephenate) UbiU: E3U25_07675; 2-(all-trans-polyprenyl)phenol 6-hydroxylase (prephenate) UbiV: E3U25_07680.
Step 9: 3-Demethylubiquinol <=> Ubiquinol. S-Adenosyl-L-methionine + 3-Demethylubiquinol <=> S-Adenosyl-L-homocysteine + Ubiquinol (R12657, EC 2.1.1.64). Catalysed by 2-polyprenyl-6-hydroxyphenyl methylase / 3-demethylubiquinone-9 3-methyltransferase: ubiG.

## De novo pyrimidine biosynthesis, glutamine (+ PRPP) => UMP (module M00051, partly present)
Step 1: L-Glutamine <=> Carbamoyl phosphate. 2 ATP + L-Glutamine + HCO3- + H2O <=> 2 ADP + Orthophosphate + L-Glutamate + Carbamoyl phosphate (R00575, EC 6.3.5.5). Catalysed by carbamoyl-phosphate synthase large subunit: carB (E3U25_04490); carbamoyl-phosphate synthase small subunit: E3U25_23235.
Step 2: Carbamoyl phosphate <=> N-Carbamoyl-L-aspartate. Carbamoyl phosphate + L-Aspartate <=> Orthophosphate + N-Carbamoyl-L-aspartate (R01397, EC 2.1.3.2). Catalysed by aspartate carbamoyltransferase catalytic subunit: E3U25_21330.
Step 3: N-Carbamoyl-L-aspartate <=> (S)-Dihydroorotate. (S)-Dihydroorotate + H2O <=> N-Carbamoyl-L-aspartate (R01993, EC 3.5.2.3). Catalysed by dihydroorotase: pyrC (E3U25_09805), E3U25_21335.
Step 4: (S)-Dihydroorotate <=> Orotate. (S)-Dihydroorotate + Quinone <=> Orotate + Hydroquinone (R01868, EC 1.3.5.2). Catalysed by dihydroorotate dehydrogenase: E3U25_10160.
Step 5: Orotate + 5-Phospho-alpha-D-ribose 1-diphosphate <=> Orotidine 5'-phosphate. Orotidine 5'-phosphate + Diphosphate <=> Orotate + 5-Phospho-alpha-D-ribose 1-diphosphate (R01870, EC 2.4.2.10). Catalysed by orotate phosphoribosyltransferase: E3U25_09810.
Step 6: Orotidine 5'-phosphate <=> UMP. Orotidine 5'-phosphate <=> UMP + CO2 (R00965, EC 4.1.1.23). Catalysed by orotidine-5'-phosphate decarboxylase: pyrF (E3U25_19695).

## Leucine degradation, leucine => acetoacetate + acetyl-CoA (module M00036, partly present)
Step 1: L-Leucine <=> 4-Methyl-2-oxopentanoate. L-Leucine + 2-Oxoglutarate <=> 4-Methyl-2-oxopentanoate + L-Glutamate (R01090, EC 2.6.1.42). Catalysed by branched-chain amino acid aminotransferase: E3U25_14360, E3U25_21080.
Step 2: 4-Methyl-2-oxopentanoate + Enzyme N6-(lipoyl)lysine => [Dihydrolipoyllysine-residue (2-methylpropanoyl)transferase] S-(3-methylbutanoyl)dihydrolipoyllysine. Reaction R07601 then R07602. No gene is listed for this step.
Step 3: [Dihydrolipoyllysine-residue (2-methylpropanoyl)transferase] S-(3-methylbutanoyl)dihydrolipoyllysine <=> 3-Methylbutanoyl-CoA + Enzyme N6-(dihydrolipoyl)lysine. Reaction R04097. No gene is listed for this step.
Step 4: Enzyme N6-(dihydrolipoyl)lysine <=> Enzyme N6-(lipoyl)lysine. Reaction R07618 (lpdA), as in step 6 of module M00009.
Step 5: From the product of step 3: 3-Methylbutanoyl-CoA <=> 3-Methylcrotonyl-CoA. 3-Methylbutanoyl-CoA + FAD <=> 3-Methylcrotonyl-CoA + FADH2 (R04095, EC 1.3.8.4, 1.3.8.7). Catalysed by acyl-CoA dehydrogenase: E3U25_03295, E3U25_08630, E3U25_08635; isovaleryl-CoA dehydrogenase: E3U25_15415.
Step 6: 3-Methylcrotonyl-CoA <=> 3-Methylglutaconyl-CoA. ATP + 3-Methylcrotonyl-CoA + HCO3- <=> ADP + Orthophosphate + 3-Methylglutaconyl-CoA (R04138, EC 6.4.1.4). Catalysed by 3-methylcrotonyl-CoA carboxylase alpha subunit: E3U25_15385; 3-methylcrotonyl-CoA carboxylase beta subunit: E3U25_15395.
Step 7: 3-Methylglutaconyl-CoA <=> (S)-3-Hydroxy-3-methylglutaryl-CoA. (S)-3-Hydroxy-3-methylglutaryl-CoA <=> 3-Methylglutaconyl-CoA + H2O (R02085, EC 4.2.1.18). Catalysed by methylglutaconyl-CoA hydratase: E3U25_15370.
Step 8: (S)-3-Hydroxy-3-methylglutaryl-CoA <=> Acetoacetate. (S)-3-Hydroxy-3-methylglutaryl-CoA <=> Acetyl-CoA + Acetoacetate (R01360, EC 4.1.3.4). Catalysed by hydroxymethylglutaryl-CoA lyase: E3U25_11635, E3U25_13730, E3U25_15375.

## Heme biosynthesis, bacteria, glutamyl-tRNA => coproporphyrin III => heme (module M00926, partly present)
Step 1: L-Glutamyl-tRNA(Glu) <=> (S)-4-Amino-5-oxopentanoate. Reaction R04109. No gene is listed for this step.
Step 2: (S)-4-Amino-5-oxopentanoate <=> 5-Aminolevulinate. Reaction R02272. No gene is listed for this step.
Step 3: 5-Aminolevulinate <=> Porphobilinogen. Reaction R00036 (hemB), as in step 2 of module M00868.
Step 4: Porphobilinogen <=> Hydroxymethylbilane. Reaction R00084 (hemC), as in step 3 of module M00868.
Step 5: Hydroxymethylbilane <=> Uroporphyrinogen III. Reaction R03165 (E3U25_11860), as in step 4 of module M00868.
Step 6: Uroporphyrinogen III <=> Coproporphyrinogen III. Reaction R03197 (E3U25_15435), as in step 5 of module M00868.
